AGORA2 Escherichia coli KTE120: Tetrahydrobiopterin metabolism
Organism: Escherichia coli KTE120
3 reactions and 2 genes.

1. 6, 7-Dihydropteridine Reductase (DHPR), EC 1.5.1.34
   6,7-dihydrobiopterin + H+ + NADH → NAD+ + 5,6,7,8-tetrahydrobiopterin  (cytosol)
   Genes: WII_RS11745
   MetaNetX MNXR97436

2. GTP Cyclohydrolase I (GTPCI), EC 3.5.4.16
   GTP + H2O → 7,8-dihydroneopterin 3-triphosphate(4-) + Formate + H+  (cytosol)
   Genes: 1169379.3.2489_1.peg
   Rhea 17476; KEGG R00424; MetaNetX MNXR100453

3. NADPH:6, 7-Dihydropteridine Oxidoreductase Ec:1.5.1.34 (r0398)
   6,7-dihydrobiopterin + H+ + NADPH → NADP+ + 5,6,7,8-tetrahydrobiopterin  (cytosol)
   Genes: WII_RS11745
   MetaNetX MNXR105334

Genes: WII_RS11745, 1169379.3.2489_1.peg